One subsystem of Hyphomicrobium-nitrativorans (paromita98/RECONSTRUCTION-OF-GENOME-SCALE-METABOLIC-MODEL), a genome-scale metabolic model of Hyphomicrobium nitrativorans: 29 reactions and 9 genes.

1. (S)-malate:NAD+ oxidoreductase, EC 1.1.1.37
   NAD + L-Malate <-> H+ + NADH + Oxaloacetate  (cytosol)
   Genes: NC_022997_1_500410_501351

2. (S)-malate hydro-lyase (fumarate-forming), EC 4.2.1.2
   L-Malate <-> H2O + Fumarate  (cytosol)
   Genes: NC_022997_1_3262316_3260946

3. fumarate reductase, EC 1.3.5.1
   Fumarate + Menaquinol 8 -> Succinate + Menaquinone 8  (cytosol)
   Genes: NC_022997_1_384419_382635 or NC_022997_1_496259_496945

4. Succinate:CoA ligase (ADP-forming), EC 6.2.1.5
   ATP + CoA + Succinate <-> ADP + Phosphate + Succinyl-CoA  (cytosol)
   Genes: (NC_022997_1_3288383_3289540 or NC_022997_1_501510_502697) and (NC_022997_1_3289574_3290452 or NC_022997_1_502752_503645)

5. 2-oxoglutarate synthase, EC 1.2.7.3, 1.2.7.9
   CO2 + H+ + Succinyl-CoA + 2 Reducedferredoxin <-> 2-Oxoglutarate + CoA + 2 Oxidizedferredoxin  (cytosol)

6. pyruvate ferredoxin oxidoreductase, EC 1.2.7.1, 1.2.7.2
   CO2 + H+ + Acetyl-CoA + 2 Reducedferredoxin <-> Pyruvate + CoA + 2 Oxidizedferredoxin  (cytosol)

7. Pyruvate:carbon-dioxide ligase (ADP-forming), EC 6.4.1.1
   Pyruvate + ATP + H2CO3 -> H+ + ADP + Phosphate + Oxaloacetate  (cytosol)

8. PDH2, EC 1.2.7.1, 1.2.7.2
   Pyruvate + 2 H+ + CoA + FMN -> CO2 + Acetyl-CoA + FMNH2  (cytosol)

9. 2-oxobutanoate:ferredoxin 2-oxidoreductase (CoA-propionylating), EC 1.2.7.1, 1.2.7.2
   CoA + 2-Oxobutyrate + 2 Oxidizedferredoxin -> CO2 + H+ + Propionyl-CoA + 2 Reducedferredoxin  (cytosol)

10. fumarate reductase complex (i.e. FRD, involved in anaerobic respiration, repressed in aerobic respiration), EC 1.3.5.1
   Succinate + Ubiquinone-8 -> Fumarate + Ubiquinol-8  (cytosol)
   Genes: NC_022997_1_384419_382635 or NC_022997_1_496259_496945

11. fumarate reductase, EC 1.3.5.1
   Fumarate + 2-Demethylmenaquinol 8 -> Succinate + 2-Demethylmenaquinone 8  (cytosol)
   Genes: NC_022997_1_384419_382635 or NC_022997_1_496259_496945

12. Succinic dehydrogenase, EC 1.3.5.1
   Succinate + Ubiquinone-6 -> Fumarate + Ubiquinol-6  (cytosol)
   Genes: NC_022997_1_384419_382635 or NC_022997_1_496259_496945

13. succinate dehydrogenase (menaquinol 7:0 proton), EC 1.3.5.1
   Fumarate [cytosol] + mql7 [extracellular space] <-> Succinate [cytosol] + Menaquinone 7 [extracellular space]
   Genes: NC_022997_1_384419_382635 or NC_022997_1_496259_496945

14. succinate dehydrogenase (methylmenaquinol 7: 0proton), EC 1.3.5.1
   Fumarate [cytosol] + methymenaquinol 7 [extracellular space] -> Succinate [cytosol] + methylmenaquinone 7 [extracellular space]
   Genes: NC_022997_1_384419_382635 or NC_022997_1_496259_496945

15. citrate hydroxymutase, EC 4.2.1.3, 4.2.1.4
   Citrate <-> Isocitrate  (cytosol)

16. Isocitrate:NADP+ oxidoreductase (decarboxylating), EC 1.1.1.42
   NADP + Isocitrate -> CO2 + 2-Oxoglutarate + NADPH  (cytosol)
   Genes: NC_022997_1_2441392_2442591

17. Isocitrate:NADP+ oxidoreductase (decarboxylating), EC 1.1.1.42
   NADP + Isocitrate <-> H+ + NADPH + Oxalosuccinate  (cytosol)
   Genes: NC_022997_1_2441392_2442591

18. oxalosuccinate carboxy-lyase (2-oxoglutarate-forming), EC 1.1.1.42
   H+ + Oxalosuccinate -> CO2 + 2-Oxoglutarate  (cytosol)
   Genes: NC_022997_1_2441392_2442591

19. Isocitrate:NADP+ oxidoreductase, EC 1.1.1.42
   NADP + D-threo-Isocitric acid <-> H+ + NADPH + Oxalosuccinate  (cytosol)
   Genes: NC_022997_1_2441392_2442591

20. Isocitrate:NADP+ oxidoreductase, EC 1.1.1.42
   NADP + D-erythro-Isocitric acid <-> H+ + NADPH + Oxalosuccinate  (cytosol)
   Genes: NC_022997_1_2441392_2442591

21. isocitrate hydro-lyase (cis-aconitate-forming), EC 4.2.1.3, 4.2.1.4
   Isocitrate <-> H2O + cis-Aconitate  (cytosol)

22. citrate hydro-lyase (cis-aconitate-forming), EC 4.2.1.3, 4.2.1.4
   Citrate <-> H2O + cis-Aconitate  (cytosol)

23. isocitrate hydro-lyase (cis-aconitate-forming), EC 4.2.1.3, 4.2.1.4
   D-threo-Isocitric acid <-> H2O + cis-Aconitate  (cytosol)

24. isocitrate hydro-lyase (cis-aconitate-forming), EC 4.2.1.3, 4.2.1.4
   D-erythro-Isocitric acid <-> H2O + cis-Aconitate  (cytosol)

25. Itaconate:CoA ligase (ADP-forming), EC 6.2.1.5
   H+ + ATP + CoA + Itaconate <-> ADP + Phosphate + Itaconyl-CoA  (cytosol)
   Genes: (NC_022997_1_3288383_3289540 or NC_022997_1_501510_502697) and (NC_022997_1_3289574_3290452 or NC_022997_1_502752_503645)

26. citrate hydroxymutase, EC 4.2.1.3, 4.2.1.4
   Citrate <-> D-threo-Isocitric acid  (cytosol)

27. Isocitrate:NADP+ oxidoreductase (decarboxylating), EC 1.1.1.42
   NADP + D-threo-Isocitric acid -> CO2 + 2-Oxoglutarate + NADPH  (cytosol)
   Genes: NC_022997_1_2441392_2442591

28. citrate hydroxymutase, EC 4.2.1.3, 4.2.1.4
   Citrate <-> D-erythro-Isocitric acid  (cytosol)

29. Isocitrate:NADP+ oxidoreductase (decarboxylating), EC 1.1.1.42
   NADP + D-erythro-Isocitric acid -> CO2 + 2-Oxoglutarate + NADPH  (cytosol)
   Genes: NC_022997_1_2441392_2442591

Subsystem: reductive TCA cycle I